Riboflavin metabolism in Geobacillus thermodenitrificans NG80-2
Subsystem of KBase model GCF_000015745.1, a genome-scale metabolic model of Geobacillus thermodenitrificans NG80-2. It holds 9 reactions and 6 genes.
The model file names no subsystems; reactions are grouped by the subsystem or pathway that their identifiers have in BiGG, VMH, KEGG or MetaCyc, so a group may be only a fragment of its pathway.

- D-Ribulose5-phosphate → Formate + H+ + 3-4-dihydroxy-2-butanone4-phosphate in the cytosol. D-ribulose 5-phosphate formate-lyase (L-3,4-dihydroxybutan-2-one 4-phosphate-forming) (EC 4.1.99.12), encoded by GTNG_RS11545.
- 4--1-D-Ribitylamino-5-aminouracil + 3-4-dihydroxy-2-butanone4-phosphate ⇌ 2 H2O + Phosphate + H+ + 6-7-Dimethyl-8--1-D-ribityllumazine in the cytosol. 5-amino-6-(D-ribitylamino)uracil butanedionetransferase (EC 2.5.1.78), encoded by GTNG_RS11540.
- H+ + 2 6-7-Dimethyl-8--1-D-ribityllumazine → Riboflavin + 4--1-D-Ribitylamino-5-aminouracil in the cytosol. 6,7-Dimethyl-8-(1-D-ribityl)lumazine:6,7-dimethyl-8-(1-D-ribityl)lumazine 2,3-butanediyltransferase (EC 2.5.1.9), encoded by GTNG_RS11550.
- ATP + Riboflavin ⇌ ADP + FMN + H+ in the cytosol. ATP:riboflavin 5'-phosphotransferase (EC 2.7.1.26), encoded by GTNG_RS06020 and GTNG_RS16240.
- ATP + FMN → PPi + FAD in the cytosol. ATP:FMN adenylyltransferase (EC 2.7.7.2), encoded by GTNG_RS06020 and GTNG_RS16240.
- 3 H2O + GTP → PPi + Formate + 3 H+ + 2,5-Diamino-6-(5'-phosphoribosylamino)-4-pyrimidineone in the cytosol. GTP 7,8-8,9-dihydrolase (diphosphate-forming) (EC 3.5.4.25), encoded by GTNG_RS11545.
- H2O + H+ + 2,5-Diamino-6-(5'-phosphoribosylamino)-4-pyrimidineone → NH3 + 5-Amino-6--5-phosphoribosylaminouracil in the cytosol. 2,5-Diamino-6-hydroxy-4-(5-phosphoribosylamino)-pyrimidine 2-aminohydrolase (EC 3.5.4.26), encoded by GTNG_RS11555.
- NADP + 5-Amino-6--5-phosphoribitylaminouracil ⇌ NADPH + H+ + 5-Amino-6--5-phosphoribosylaminouracil in the cytosol. 5-amino-6-(5-phosphoribitylamino)uracil:NADP+ 1'-oxidoreductase (EC 1.1.1.193), encoded by GTNG_RS11555.
- H2O + 5-Amino-6--5-phosphoribitylaminouracil → Phosphate + 4--1-D-Ribitylamino-5-aminouracil in the cytosol. pyrimidine phosphatase (EC 3.1.3.-, 3.1.3.104), no gene assigned.